L-methionine degradation II in an organism or community that the file does not name
Subsystem of C_beijerinckii_13821 (DriesClose/Validation-PaRMMoSaHN), a genome-scale metabolic model of an organism or community that the file does not name. It holds 4 reactions and 5 genes.

- H2O + L-Methionine → NH3 + MTTL + 2-Oxobutyrate in the cytosol. L-methionine methanethiol-lyase (deaminating;2-oxobutanoate-forming) (EC 4.4.1.11), encoded by EGBHEG_14115 or EGBHEG_16955 or EGBHEG_23870 or EGBHEG_23875 or EGBHEG_25975. KEGG R00654; MetaNetX MNXR101474.
- H2O + Selenomethionine ⇌ NH3 + 2-Oxobutyrate + Methaneselenol in the cytosol. Selenomethionine methanethiol-lyase (deaminating) (EC 4.4.1.1, 4.2.1.15), encoded by EGBHEG_14115 or EGBHEG_16955 or EGBHEG_23870 or EGBHEG_23875 or EGBHEG_25975. KEGG R04770; MetaNetX MNXR109104.
- L-Methionine ⇌ MTTL + 2-Aminobut-2-enoate in the cytosol. L-methionine methanethiol-lyase (EC 4.4.1.11), encoded by EGBHEG_14115 or EGBHEG_16955 or EGBHEG_23870 or EGBHEG_23875 or EGBHEG_25975. KEGG R08635; MetaNetX MNXR112155.
- H2O + 2-Aminobut-2-enoate → NH3 + 2-Oxobutyrate in the cytosol. 2-Aminobut-2-enoate aminohydrolase (spontaneous) (EC 4.4.1.1, 4.2.1.15), encoded by EGBHEG_14115 or EGBHEG_16955 or EGBHEG_23870 or EGBHEG_23875 or EGBHEG_25975. KEGG R08637; MetaNetX MNXR112157.

Genes: EGBHEG_14115, EGBHEG_16955, EGBHEG_23870, EGBHEG_23875, EGBHEG_25975